One subsystem of Path2Models BMID000000142351, a genome-scale metabolic model of Chlamydia psittaci 02DC15: 1 reaction and 1 gene.
The model assigns no subsystems; reactions are grouped by the KEGG pathway of their KEGG reaction, so a group may be only a fragment of its pathway. Arrows are two-way because the pipeline did not curate directions.

- H2O + 3-phenylphenol + NADP(+) ⇌ H(+) + dioxygen + NADPH + toluene in the intracellular. Toluene,NADPH:oxogen oxidoreductase (3-hydroxylating) (EC 1.14.13.-), encoded by CPS0B_1039. KEGG R03562.

Subsystem: Toluene degradation